AGORA2 Brevibacillus brevis NBRC 100599: Propanoate metabolism
Organism: Brevibacillus brevis NBRC 100599
15 reactions and 33 genes.

1. 2-Hydroxybutyrate:NAD+ Oxidoreductase (2HBO), EC 1.1.1.27
   2-Hydroxybutyrate + NAD+ ⇌ 2-Oxobutanoate + H+ + NADH  (cytosol)
   Genes: g.1051.peg.230

2. Acetoacetyl Coenzyme A:Acetate Coa-Transferase (AACOAT), EC 6.2.1.16
   Acetoacetate + ATP + CoA → Acetoacetyl-CoA + AMP + Diphosphate  (cytosol)
   Genes: (g.1051.peg.2320 or g.1051.peg.2654 or g.1051.peg.2555 or g.1051.peg.4197 or g.1051.peg.1164 or g.1051.peg.1583 or g.1051.peg.3582 or g.1051.peg.2404 or g.1051.peg.1099 or g.1051.peg.2042 or g.1051.peg.910 or g.1051.peg.1468 or g.1051.peg.870 or g.1051.peg.2402 or g.1051.peg.2308 or g.1051.peg.2830 or g.1051.peg.3036 or g.1051.peg.5715 or g.1051.peg.2224 or g.1051.peg.2581 or g.1051.peg.2800 or g.1051.peg.4706) and unknown gene

3. 2-Hydroxybutane-1,2,4-tricarboxylate hydro-lyase (MCITD2)
   Homocitrate ⇌ H2O + cis-Homoaconitate (iAF692)  (cytosol)
   Genes: g.1051.peg.1625

4. Methylmalonyl-CoA mutase (MMM2r), EC 5.4.99.2
   Succinyl-CoA ⇌ (R)-methylmalonyl-CoA(5-)  (cytosol)
   Genes: g.1051.peg.4059

5. methylmalonyl-CoA epimerase (MME), EC 5.1.99.1
   (R)-methylmalonyl-CoA(5-) ⇌ (S)-methylmalonyl-CoA(5-)  (cytosol)
   Genes: g.1051.peg.1780

6. (S)-Methylmalonyl-CoA hydrolase (MMCOAH)
   H2O + (S)-methylmalonyl-CoA(5-) ⇌ Methylmalonate + CoA + H+  (cytosol)
   Genes: g.1051.peg.1355 or g.1051.peg.3853

7. S 2 Methyl 3 oxopropanoyl CoA pyruvate carboxyltransferase (PYRCT)
   (S)-methylmalonyl-CoA(5-) + Pyruvate ⇌ Oxaloacetate + Propanoyl-CoA  (cytosol)
   Genes: g.1051.peg.3971

8. Malonyl CoA pyruvate carboxytransferase (MALCOAPYRCT)
   Malonyl-CoA + Pyruvate ⇌ Acetyl-CoA + Oxaloacetate  (cytosol)
   Genes: g.1051.peg.3971

9. 2-Methylcitrate Synthase (MCITS), EC 2.3.3.5
   H2O + Oxaloacetate + Propanoyl-CoA → 2-methylcitrate(3-) + CoA + H+  (cytosol)
   Genes: g.1051.peg.1817

10. 2-methylcitrate dehydratase (MCITD), EC 4.2.1.79
   2-methylcitrate(3-) → (Z)-but-2-ene-1,2,3-tricarboxylate + H2O  (cytosol)

11. 2-methylisocitrate dehydratase (MICITD), EC 4.2.1.99
   (Z)-but-2-ene-1,2,3-tricarboxylate + H2O → (2S,3R)-3-hydroxybutane-1,2,3-tricarboxylate  (cytosol)

12. methylisocitrate lyase (MCITL2), EC 4.1.3.30
   (2S,3R)-3-hydroxybutane-1,2,3-tricarboxylate ⇌ Pyruvate + Succinate  (cytosol)

13. 3-Oxopropanoate:NADP+ oxidoreductase (decarboxylating, CoA-acetylating) (MMSAD5)
   CoA + 3-oxopropanoate + NADP+ ⇌ H+ + Malonyl-CoA + NADPH  (cytosol)
   Genes: g.1051.peg.2494

14. Propionate kinase (PPAKr), EC 2.7.2.1
   ADP + Propanoyl phosphate ⇌ ATP + Propionate  (cytosol)
   Genes: g.1051.peg.4696

15. Acetate Coenzyme A Ligase (ADP-Forming) (ACCOAL), EC 6.2.1.13
   ATP + CoA + Propionate → ADP + phosphate + Propanoyl-CoA  (cytosol)
   Genes: unknown gene and g.1051.peg.1142

Genes: g.1051.peg.230, g.1051.peg.2320, g.1051.peg.2654, g.1051.peg.2555, g.1051.peg.4197, g.1051.peg.1164, g.1051.peg.1583, g.1051.peg.3582, g.1051.peg.2404, g.1051.peg.1099, g.1051.peg.2042, g.1051.peg.910, g.1051.peg.1468, g.1051.peg.870, g.1051.peg.2402, g.1051.peg.2308, g.1051.peg.2830, g.1051.peg.3036, g.1051.peg.5715, g.1051.peg.2224, g.1051.peg.2581, g.1051.peg.2800, g.1051.peg.4706, g.1051.peg.1142, g.1051.peg.3971, g.1051.peg.1625, g.1051.peg.1817, g.1051.peg.1355, g.1051.peg.3853, g.1051.peg.1780, g.1051.peg.4059, g.1051.peg.2494, g.1051.peg.4696